Tetrahydrobiopterin metabolism in Bacillus cereus VD140
Subsystem of AGORA2 Bacillus cereus VD140, a genome-scale metabolic model of Bacillus cereus VD140, version 2.01. It holds 5 reactions and 8 genes.

1. GTP Cyclohydrolase I (GTPCI), EC 3.5.4.16
   GTP + H2O -> 7,8-dihydroneopterin 3-triphosphate(4-) + Formate + H+  (cytosol)
   Genes: 1053235.3.1507_1.peg

2. 6-Pyruvoyltetrahydropterin Synthase (PTHPS), EC 4.2.3.12
   7,8-dihydroneopterin 3-triphosphate(4-) -> 6-pyruvoyl-5,6,7,8-tetrahydropterin + triphosphate(5-)  (cytosol)
   Genes: WP_000368414.1

3. Tetrahydrobiopterin-4A-Carbinolamine Dehydratase (THBPT4ACAMDASE)
   4a-hydroxytetrahydrobiopterin -> 6,7-dihydrobiopterin + H2O  (cytosol)
   Genes: WP_000979538.1 or IIY_RS21970

4. 6, 7-Dihydropteridine Reductase (DHPR), EC 1.5.1.34
   6,7-dihydrobiopterin + H+ + NADH -> NAD+ + 5,6,7,8-tetrahydrobiopterin  (cytosol)
   Genes: WP_001170960.1 or WP_001987238.1 or IIY_RS16510 or IIY_RS15090

5. NADPH:6, 7-Dihydropteridine Oxidoreductase Ec:1.5.1.34 (r0398)
   6,7-dihydrobiopterin + H+ + NADPH -> NADP+ + 5,6,7,8-tetrahydrobiopterin  (cytosol)
   Genes: IIY_RS16510 or IIY_RS15090 or WP_001170960.1 or WP_001987238.1

Genes: WP_001170960.1, WP_001987238.1, IIY_RS16510, IIY_RS15090, 1053235.3.1507_1.peg, WP_000368414.1, WP_000979538.1, IIY_RS21970